Fructose and mannose metabolism in Brevibacillus brevis NBRC 100599
Subsystem of AGORA 1.03 Brevibacillus brevis NBRC 100599, a genome-scale metabolic model of Brevibacillus brevis NBRC 100599. It holds 12 reactions and 13 genes.

1. Fucokinase (FK), EC 2.7.1.52
   ATP + L-fucose => ADP + L-Fucose 1-phosphate + H+  (cytosol)
   Genes: g.1051.peg.5828

2. mannitol-1-phosphate 5-dehydrogenase (M1PD), EC 1.1.1.17
   D-Mannitol 1-phosphate + NAD+ <=> D-Fructose 6-phosphate + H+ + NADH  (cytosol)
   Genes: g.1051.peg.5145 or g.1051.peg.5145

3. Mannose-6-Phosphate Isomerase (MAN6PI), EC 5.3.1.8
   D-Mannose 6-phosphate <=> D-Fructose 6-phosphate  (cytosol)
   Genes: g.1051.peg.1253

4. UTP:D-Fructose-6-Phosphate 1-Phosphotransferase (r0191)
   D-Fructose 6-phosphate + UTP => D-Fructose 1,6-bisphosphate + H+ + UDP  (cytosol)
   Genes: g.1051.peg.1047

5. mannose-1-phosphate guanylyltransferase (MAN1PT), EC 2.7.7.13
   GTP + H+ + D-Mannose 1-phosphate => GDP-alpha-D-mannose(2-) + Diphosphate  (cytosol)
   Genes: g.1051.peg.3753 or g.1051.peg.3753

6. GDP-D-Mannose Dehydratase (GMAND), EC 4.2.1.47
   GDP-alpha-D-mannose(2-) => GDP-4-dehydro-6-deoxy-alpha-D-mannose(2-) + H2O  (cytosol)
   Genes: g.1051.peg.413 or g.1051.peg.342

7. Phosphomannomutase (PMANM), EC 5.4.2.8
   D-Mannose 1-phosphate <=> D-Mannose 6-phosphate  (cytosol)
   Genes: g.1051.peg.3753 or g.1051.peg.218

8. xylose isomerase (XYLI2), EC 5.3.1.5
   D-glucose <=> D-Fructose  (cytosol)
   Genes: g.1051.peg.5172

9. Hexokinase (D-Fructose:ATP) (HEX7), EC 2.7.1.1, 2.7.1.4
   ATP + D-Fructose => ADP + D-Fructose 6-phosphate + H+  (cytosol)
   Genes: g.1051.peg.4541

10. Ketohexokinase (KHK), EC 2.7.1.3
   ATP + D-Fructose => ADP + D-Fructose 1-phosphate + H+  (cytosol)
   Genes: g.1051.peg.521

11. D-Fructose 1-Phosphate D-Glyceraldehyde-3-Phosphate-Lyase (FBA2), EC 4.1.2.13
   D-Fructose 1-phosphate <=> Dihydroxyacetone phosphate + D-Glyceraldehyde  (cytosol)
   Genes: g.1051.peg.4657

12. Triokinase (TRIOK), EC 2.7.1.28
   ATP + D-Glyceraldehyde => ADP + Glyceraldehyde 3-phosphate + H+  (cytosol)
   Genes: g.1051.peg.3125

Genes: g.1051.peg.4657, g.1051.peg.5828, g.1051.peg.413, g.1051.peg.342, g.1051.peg.4541, g.1051.peg.521, g.1051.peg.5145, g.1051.peg.3753, g.1051.peg.1253, g.1051.peg.218, g.1051.peg.3125, g.1051.peg.5172, g.1051.peg.1047